One subsystem of halo_metacycmodel_100 (Halo-GEM), a genome-scale metabolic model of an organism that the file does not name: 4 reactions and 4 genes.

1. alanine aminotransferase;alanine:2-oxoglutarate aminotransferase;alanine transaminase;glutamatemdashpyruvate aminotransferase;L-alanine:2-oxoglutarate aminotransferase, EC 2.6.1.2
   2-oxoglutarate + L-alanine ⇌ L-glutamate + pyruvate  (system)
   Genes: TD01GL001127

2. malate dehydrogenase (oxaloacetate-decarboxylating) (NADP+), EC 1.1.1.40
   (S)-malate + NADP+ → CO2 + NADPH + pyruvate  (system)
   Genes: TD01GL003103

3. phosphoenolpyruvate carboxykinase (ATP), EC 4.1.1.49
   ATP + oxaloacetate → ADP + CO2 + phosphoenolpyruvate  (system)
   Genes: TD01GL002559

4. phosphoenolpyruvate carboxylase, EC 4.1.1.31
   hydrogencarbonate + phosphoenolpyruvate → oxaloacetate + phosphate  (system)
   Genes: TD01GL002218

Genes: TD01GL001127, TD01GL002559, TD01GL002218, TD01GL003103

Subsystem: C4 photosynthetic carbon assimilation cycle, PEPCK type